# One carbon pool by folate - Dickeya fangzhongdai ND14b
KEGG pathway ced00670
Organism: Dickeya fangzhongdai ND14b (Prokaryotes > Bacteria > Enterobacteria > Dickeya)
Genes are placed on KEGG's reference pathway by orthology. The organism may not use every step.
Class: Metabolism > Metabolism of cofactors and vitamins

Betaine biosynthesis, choline => betaine (module M00555, complete in this genome)
1. Choline => Betaine aldehyde. Choline + Acceptor <=> Betaine aldehyde + Reduced acceptor (R01025, EC 1.1.99.1). Catalysed by choline dehydrogenase: LH89_20980.
2. Betaine aldehyde => Betaine. Betaine aldehyde + NAD+ + H2O <=> Betaine + NADH + 2 H+ (R02565, EC 1.2.1.8). Catalysed by betaine-aldehyde dehydrogenase: LH89_20975. Alternatively: Betaine aldehyde + NADP+ + H2O <=> Betaine + NADPH + 2 H+ (R02566, EC 1.2.1.8). Catalysed by betaine-aldehyde dehydrogenase: LH89_20975.

Cysteine biosynthesis, homocysteine + serine => cysteine (module M00338, complete in this genome)
1. L-Serine + L-Homocysteine => L-Cystathionine. L-Serine + L-Homocysteine <=> L-Cystathionine + H2O (R01290, EC 4.2.1.22). Catalysed by cystathionine beta-synthase: LH89_00410.
2. L-Cystathionine => L-Cysteine. L-Cystathionine + H2O <=> L-Cysteine + Ammonia + 2-Oxobutanoate (R01001, EC 4.4.1.1). Catalysed by cystathionine gamma-lyase: LH89_00405.

C1-unit interconversion, prokaryotes (module M00140, partly present)
1. Tetrahydrofolate <=> 5,10-Methylenetetrahydrofolate. 5,10-Methylenetetrahydrofolate + Glycine + H2O <=> Tetrahydrofolate + L-Serine (R00945, EC 2.1.2.1). Catalysed by glycine hydroxymethyltransferase: LH89_18480.
2. 5,10-Methylenetetrahydrofolate <=> 5,10-Methenyltetrahydrofolate. 5,10-Methylenetetrahydrofolate + NADP+ <=> 5,10-Methenyltetrahydrofolate + NADPH (R01220, EC 1.5.1.5). Catalysed by methylenetetrahydrofolate dehydrogenase (NADP+) / methenyltetrahydrofolate cyclohydrolase: LH89_19040.
3. 5,10-Methenyltetrahydrofolate <=> 10-Formyltetrahydrofolate. 5,10-Methenyltetrahydrofolate + H2O <=> 10-Formyltetrahydrofolate + H+ (R01655, EC 3.5.4.9). Catalysed by methylenetetrahydrofolate dehydrogenase (NADP+) / methenyltetrahydrofolate cyclohydrolase: LH89_19040.
4. 10-Formyltetrahydrofolate <=> Tetrahydrofolate. Reaction R00943. No gene is listed for this step.

Further reactions
L-Methionine => S-Adenosyl-L-methionine. Orthophosphate + Diphosphate + S-Adenosyl-L-methionine <=> ATP + L-Methionine + H2O (R00177, EC 2.5.1.6). Catalysed by S-adenosylmethionine synthetase: LH89_15545.
5-Methyltetrahydrofolate <=> Tetrahydrofolate. 5-Methyltetrahydrofolate + L-Homocysteine <=> Tetrahydrofolate + L-Methionine (R00946, EC 2.1.1.13). Catalysed by 5-methyltetrahydrofolate--homocysteine methyltransferase: metH (LH89_14910).
Tetrahydrofolate <=> 5,10-Methylenetetrahydrofolate. [Protein]-S8-aminomethyldihydrolipoyllysine + Tetrahydrofolate <=> Dihydrolipoylprotein + 5,10-Methylenetetrahydrofolate + Ammonia (R04125, EC 2.1.2.10). Catalysed by glycine cleavage system T protein (aminomethyltransferase): gcvT (LH89_08960).
5,10-Methylenetetrahydrofolate <=> Dihydrofolate. dUMP + 5,10-Methylenetetrahydrofolate <=> Dihydrofolate + dTMP (R02101, EC 2.1.1.45). Catalysed by thymidylate synthase: LH89_07445.
Dihydrofolate <=> Tetrahydrofolate. Tetrahydrofolate + NAD+ <=> Dihydrofolate + NADH + H+ (R00936, EC 1.5.1.3). Catalysed by dihydrofolate reductase: folA (LH89_15810).
Dihydrofolate <=> Tetrahydrofolate. Tetrahydrofolate + NADP+ <=> Dihydrofolate + NADPH + H+ (R00939, EC 1.5.1.3). Catalysed by dihydrofolate reductase: folA.
5,10-Methylenetetrahydrofolate => 5-Methyltetrahydrofolate. 5-Methyltetrahydrofolate + NAD+ <=> 5,10-Methylenetetrahydrofolate + NADH + H+ (R07168, EC 1.5.1.54). Catalysed by methylenetetrahydrofolate reductase (NADH): metF (LH89_13655).
5,10-Methenyltetrahydrofolate => Folinic acid. Folinic acid <=> 5,10-Methenyltetrahydrofolate + H2O (R02300, EC 2.1.2.10). Catalysed by glycine cleavage system T protein (aminomethyltransferase): gcvT.
Folinic acid => 5,10-Methenyltetrahydrofolate. ATP + Folinic acid + H+ <=> ADP + Orthophosphate + 5,10-Methenyltetrahydrofolate (R02301, EC 6.3.3.2). Catalysed by 5-formyltetrahydrofolate cyclo-ligase: LH89_09855.
5,10-Methenyltetrahydrofolate => Tetrahydrofolate. 5'-Phosphoribosylglycinamide + 5,10-Methenyltetrahydrofolate + H2O <=> 5'-Phosphoribosyl-N-formylglycinamide + Tetrahydrofolate (R04326, EC 2.1.2.2). Catalysed by phosphoribosylglycinamide formyltransferase 1: purN (LH89_06300).
10-Formyltetrahydrofolate => Tetrahydrofolate. 10-Formyltetrahydrofolate + H2O <=> Formate + Tetrahydrofolate (R00944, EC 3.5.1.10). Catalysed by formyltetrahydrofolate deformylase: LH89_01880.
10-Formyltetrahydrofolate <=> Tetrahydrofolate. 10-Formyltetrahydrofolate + 5'-Phosphoribosylglycinamide <=> Tetrahydrofolate + 5'-Phosphoribosyl-N-formylglycinamide (R04325, EC 2.1.2.2). Catalysed by phosphoribosylglycinamide formyltransferase 1: purN.
10-Formyltetrahydrofolate <=> Tetrahydrofolate. 10-Formyltetrahydrofolate + 1-(5'-Phosphoribosyl)-5-amino-4-imidazolecarboxamide <=> Tetrahydrofolate + 1-(5'-Phosphoribosyl)-5-formamido-4-imidazolecarboxamide (R04560, EC 2.1.2.3). Catalysed by phosphoribosylaminoimidazolecarboxamide formyltransferase / IMP cyclohydrolase: purH (LH89_10950).
Folate => Tetrahydrofolate. Tetrahydrofolate + 2 NAD+ <=> Folate + 2 NADH + 2 H+ (R00937, EC 1.5.1.3). Catalysed by dihydrofolate reductase: folA.
Folate => Tetrahydrofolate. Tetrahydrofolate + 2 NADP+ <=> Folate + 2 NADPH + 2 H+ (R00940, EC 1.5.1.3). Catalysed by dihydrofolate reductase: folA.
Folate <=> Dihydrofolate. Dihydrofolate + NAD+ <=> Folate + NADH + H+ (R02235, EC 1.5.1.3). Catalysed by dihydrofolate reductase: folA.
Folate <=> Dihydrofolate. Dihydrofolate + NADP+ <=> Folate + NADPH + H+ (R02236, EC 1.5.1.3). Catalysed by dihydrofolate reductase: folA.

Other genes on the map
LH89_08950: glycine dehydrogenase [K00281; EC 1.4.4.2]
LH89_16195: dihydrolipoamide dehydrogenase [K00382; EC 1.8.1.4]
LH89_08955: glycine cleavage system protein H [K02437]

Modules complete in this genome
Tetrahydrofolate biosynthesis, GTP => THF (M00126)
Cysteine biosynthesis, homocysteine + serine => cysteine (M00338)
Betaine biosynthesis, choline => betaine (M00555)
Glycine cleavage system (M00621)
